One subsystem of EMBL GEMs Acinetobacter pittii PHEA 2, a genome-scale metabolic model of Acinetobacter pittii PHEA 2: 3 reactions and 2 genes.
The model file names no subsystems; reactions are grouped by the subsystem or pathway that their identifiers have in BiGG, VMH, KEGG or MetaCyc, so a group may be only a fragment of its pathway.

1. Glycerate kinase, EC 2.7.1.31
   ATP + (R)-Glycerate → 3-Phospho-D-glycerate + ADP + H+  (cytosol)
   Genes: YP_004996345.1

2. Glycolate dehydrogenase (NAD), EC 1.1.1.79
   Glyoxylate + H+ + NADH → Glycolate + NAD+  (cytosol)
   Genes: YP_004996009.1

3. Glycolate dehydrogenase (NADP), EC 1.1.1.79
   Glyoxylate + H+ + NADPH → Glycolate + NADP+  (cytosol)
   Genes: YP_004996009.1

Subsystem: Glyoxylate Metabolism